Starch and sucrose metabolism in Meiothermus taiwanensis
Subsystem of 172827.0 (lanl/friendlyNets), a genome-scale metabolic model of Meiothermus taiwanensis. It holds 8 reactions and 12 genes.
The model file names no subsystems; reactions are grouped by the subsystem or pathway that their identifiers have in BiGG, VMH, KEGG or MetaCyc, so a group may be only a fragment of its pathway.

- ATP + Glucose-1-phosphate => ADPglucose + PPi in the cytosol. ATP:alpha-D-glucose-1-phosphate adenylyltransferase (EC 2.7.7.27), encoded by WP_027887684.1.
- H2O + Amylotriose <=> D-Glucose + Maltose in the cytosol. Maltodextrin glucosidase (maltotriose) (EC 2.4.1.8, 3.2.1.20), encoded by WP_223299594.1 or WP_027887719.1 or WP_063843416.1.
- Maltose + Maltotetraose <=> D-Glucose + Maltopentaose in the cytosol. Amylomaltase (maltotetraose) (EC 2.4.1.25, 2.4.1.8, 3.2.1.20), encoded by WP_027887786.1.
- Phosphate + Maltose <=> beta-D-Glucose 1-phosphate + D-Glucose in the cytosol. Maltose:phosphate 1-beta-D-glucosyltransferase (EC 2.4.1.8), encoded by WP_027888025.1.
- Maltose + Maltopentaose <=> Maltohexaose + D-Glucose in the cytosol. Amylomaltase (maltopentaose) (EC 2.4.1.25, 2.4.1.8, 3.2.1.20), encoded by WP_027887786.1.
- Amylotriose + Maltose <=> D-Glucose + Maltotetraose in the cytosol. Amylomaltase (maltotriose) (EC 2.4.1.25, 2.4.1.8, 3.2.1.20), encoded by WP_027887786.1.
- H2O + Maltose => 2 D-Glucose in the cytosol. maltose glucohydrolase (EC 3.2.1.20), encoded by WP_245392533.1 or WP_245392532.1 or WP_223299783.1 or WP_245392531.1 or WP_223299594.1 or WP_027887719.1 or WP_063843416.1.
- CELB + H2O => 2 D-Glucose in the cytosol. cellobiose glucohydrolase (EC 3.2.1.21, 3.2.1.74), encoded by WP_027887961.1 or WP_027888515.1.